modelPP_Humantransferin (edkerk/pcSecYeastSpecies): Transport (part 11 of 31)
Organism: Komagataella phaffii GS115
6212 reactions and 186 genes.
The model file names no subsystems; reactions are grouped by the subsystem or pathway that their identifiers have in BiGG, VMH, KEGG or MetaCyc, so a group may be only a fragment of its pathway.

- 7 H2O [cytoplasm] + 7 ATP [cytoplasm] + PAS_chr1-4_0673_translocate_3 [cytoplasm] -> 7 H+ [cytoplasm] + 7 Phosphate [cytoplasm] + 7 ADP [cytoplasm] + PAS_chr1-4_0673 [endoplasmic reticulum]. PAS_chr1-4_0673_Post_translation_PSTA_sec_BIP_NEFS_complex, no gene assigned.
- H2O [cytoplasm] + PAS_chr1-4_0673_translocate_3 [cytoplasm] -> PAS_chr1-4_0673 [endoplasmic reticulum] + PAS_chr1-4_0673_sp [endoplasmic reticulum]. PAS_chr1-4_0673_Signal peptidase, no gene assigned.
- PAS_chr1-4_0673_sp [endoplasmic reticulum] -> PAS_chr1-4_0673_sp [cytoplasm]. PAS_chr1-4_0673_export sp to cytosol, no gene assigned.
- 8 Ubiquitin_for_Transfer [cytoplasm] + PAS_chr1-4_0673_misf_G5 [endoplasmic reticulum] -> 8 Ubiquitin [cytoplasm] + PAS_chr1-4_0673_misf_G6 [cytoplasm]. PAS_chr1-4_0673_ERADM_sec_Sbh1p_Sss1p_Ssh1p_Cdc48p_Ubx2p_Ufd1p_Npl4p_complex, no gene assigned.
- PAS_chr1-4_0673_COP_coated [endoplasmic reticulum] -> PAS_chr1-4_0673_COP_coated [cytoplasm]. PAS_chr1-4_0673_COPII_common_ERGLA_Sec12p_Sar1p_Sec23p_Sec24p_Erv29p COPII formation, no gene assigned.
- H2O [cytoplasm] + GTP [cytoplasm] + PAS_chr1-4_0673_COP_coated [cytoplasm] -> H+ [cytoplasm] + Phosphate [cytoplasm] + GDP [cytoplasm] + PAS_chr1-4_0673 [Golgi]. PAS_chr1-4_0673_COPII_common_ERGLA_Ypt1p_Uso1p_bug1p_Bet3p_Bet5p_Trs20p_Trs23p_Trs31p_Trs33p COPII fusion, no gene assigned.
- 2 H2O [cytoplasm] + 2 GTP [cytoplasm] + PAS_chr1-4_0673_mature [Golgi] -> 2 H+ [cytoplasm] + 2 Phosphate [cytoplasm] + 2 GDP [cytoplasm] + PAS_chr1-4_0673_mature_COPI_G1 [cytoplasm]. PAS chr1-4 0673 mature GLER COPI formation Arf1p Gea2p Rer1p Erd2p Cop1p Sec26p Sec27p Sec21p Ret2p Sec28p Ret3p, no gene assigned.
- PAS_chr1-4_0673_mature_COPI_G1 [cytoplasm] -> PAS_chr1-4_0673_mature [endoplasmic reticulum]. PAS chr1-4 0673 mature GLER COPI uncoating and fission Rer1p Ret2p Cop1p Sec27p Sec21p Bet1p, no gene assigned.
- PAS_chr1-4_0673_mature [endoplasmic reticulum] -> PAS_chr1-4_0673_folding [endoplasmic reticulum membrane]. PAS_chr1-4_0673_mature_GLER3_final demand, no gene assigned.
- PAS_chr1-4_0673_folding [endoplasmic reticulum membrane] -> DEDOLS_no_1_fwd_complex [cytoplasm]. DEDOLS_no_1_fwd_complex_formation, no gene assigned.
- PAS_chr1-4_0673_folding [endoplasmic reticulum membrane] -> DEDOLS_no_1_rvs_complex [cytoplasm]. DEDOLS_no_1_rvs_complex_formation, no gene assigned.
- PAS_chr1-4_0673_folding [endoplasmic reticulum membrane] -> 3OASTO_no_1_fwd_complex [cytoplasm]. 3OASTO_no_1_fwd_complex_formation, no gene assigned.
- PAS_chr1-4_0673_folding [endoplasmic reticulum membrane] -> 3OASTO_no_1_rvs_complex [cytoplasm]. 3OASTO_no_1_rvs_complex_formation, no gene assigned.
- PAS_chr1-4_0675_peptide [cytoplasm] -> PAS_chr1-4_0675_peptide [mitochondrion]. Importing PAS_chr1-4_0675 into m, no gene assigned.
- PAS_chr1-4_0675_subunit [mitochondrion] -> PAS_chr1-4_0675_subunit [cytoplasm]. export PAS_chr1-4_0675 subunit from m, no gene assigned.
- PAS_chr1-4_0675_subunit [mitochondrion] -> PAS_chr1-4_0675_subunit [cytoplasm]. export PAS_chr1-4_0675 subunit from m, no gene assigned.
- 19 H2O [cytoplasm] + 19 ATP [cytoplasm] + PAS_chr1-4_0685_translocate_3 [cytoplasm] -> 19 H+ [cytoplasm] + 19 Phosphate [cytoplasm] + 19 ADP [cytoplasm] + PAS_chr1-4_0685 [endoplasmic reticulum]. PAS_chr1-4_0685_Post_translation_PSTA_sec_BIP_NEFS_complex, no gene assigned.
- H2O [cytoplasm] + PAS_chr1-4_0685_translocate_3 [cytoplasm] -> PAS_chr1-4_0685 [endoplasmic reticulum] + PAS_chr1-4_0685_sp [endoplasmic reticulum]. PAS_chr1-4_0685_Signal peptidase, no gene assigned.
- PAS_chr1-4_0685_sp [endoplasmic reticulum] -> PAS_chr1-4_0685_sp [cytoplasm]. PAS_chr1-4_0685_export sp to cytosol, no gene assigned.
- 8 Ubiquitin_for_Transfer [cytoplasm] + PAS_chr1-4_0685_M9_misf_G5 [endoplasmic reticulum] -> 8 Ubiquitin [cytoplasm] + PAS_chr1-4_0685_M9_misf_G6 [cytoplasm]. PAS chr1-4 0685 M9 ERADM sec Sbh1p Sss1p Ssh1p Cdc48p Ubx2p Ufd1p Npl4p complex, no gene assigned.
- PAS_chr1-4_0685_M9_misf_G6 [cytoplasm] -> 2 N-Acetyl-D-glucosamine 1-phosphate [cytoplasm] + 7 D-Mannose [endoplasmic reticulum] + PAS_chr1-4_0685_misfolding [cytoplasm]. PAS chr1-4 0685 M9 ERAD sec Dsk2p Rad23p Png1p Uba1p complex, no gene assigned.
- PAS_chr1-4_0685_M8_COP_coated [endoplasmic reticulum] -> PAS_chr1-4_0685_M8_COP_coated [cytoplasm]. PAS_chr1-4_0685_M8_COPII_common_ERGLA_Sec12p_Sar1p_Sec23p_Sec24p_Erv29p COPII formation, no gene assigned.
- H2O [cytoplasm] + GTP [cytoplasm] + PAS_chr1-4_0685_M8_COP_coated [cytoplasm] -> H+ [cytoplasm] + Phosphate [cytoplasm] + GDP [cytoplasm] + PAS_chr1-4_0685_M8 [Golgi]. PAS_chr1-4_0685_M8_COPII_common_ERGLA_Ypt1p_Uso1p_bug1p_Bet3p_Bet5p_Trs20p_Trs23p_Trs31p_Trs33p COPII fusion, no gene assigned.
- 2 H2O [cytoplasm] + 2 GTP [cytoplasm] + PAS_chr1-4_0685_M8_GNG_G4_mature [Golgi] -> 2 H+ [cytoplasm] + 2 Phosphate [cytoplasm] + 2 GDP [cytoplasm] + PAS_chr1-4_0685_M8_GNG_G4_mature_COPI_G1 [cytoplasm]. PAS chr1-4 0685 M8 GNG G4 mature GLER COPI formation Arf1p Gea2p Rer1p Erd2p Cop1p Sec26p Sec27p Sec21p Ret2p Sec28p Ret3p, no gene assigned.
- PAS_chr1-4_0685_M8_GNG_G4_mature_COPI_G1 [cytoplasm] -> PAS_chr1-4_0685_mature [endoplasmic reticulum]. PAS chr1-4 0685 M8 GNG G4 mature GLER COPI uncoating and fission Rer1p Ret2p Cop1p Sec27p Sec21p Bet1p, no gene assigned.
- PAS_chr1-4_0685_mature [endoplasmic reticulum] -> PAS_chr1-4_0685_folding [endoplasmic reticulum membrane]. PAS_chr1-4_0685_M8_GNG_G4_mature_GLER3_final demand, no gene assigned.
- 15 H2O [cytoplasm] + 15 ATP [cytoplasm] + PAS_chr1-4_0696_translocate_3 [cytoplasm] -> 15 H+ [cytoplasm] + 15 Phosphate [cytoplasm] + 15 ADP [cytoplasm] + PAS_chr1-4_0696 [endoplasmic reticulum]. PAS_chr1-4_0696_Post_translation_PSTA_sec_BIP_NEFS_complex, no gene assigned.
- H2O [cytoplasm] + PAS_chr1-4_0696_translocate_3 [cytoplasm] -> PAS_chr1-4_0696 [endoplasmic reticulum] + PAS_chr1-4_0696_sp [endoplasmic reticulum]. PAS_chr1-4_0696_Signal peptidase, no gene assigned.
- PAS_chr1-4_0696_sp [endoplasmic reticulum] -> PAS_chr1-4_0696_sp [cytoplasm]. PAS_chr1-4_0696_export sp to cytosol, no gene assigned.
- 8 Ubiquitin_for_Transfer [cytoplasm] + PAS_chr1-4_0696_M9_misf_G5 [endoplasmic reticulum] -> 8 Ubiquitin [cytoplasm] + PAS_chr1-4_0696_M9_misf_G6 [cytoplasm]. PAS_chr1-4_0696_M9_Survaliancecplx formation of misfoled protein_Yos9p_Hrd1p_Hrd3p, no gene assigned.
- PAS_chr1-4_0696_M9_misf_G6 [cytoplasm] -> 2 N-Acetyl-D-glucosamine 1-phosphate [cytoplasm] + 7 D-Mannose [endoplasmic reticulum] + PAS_chr1-4_0696_misfolding [cytoplasm]. PAS chr1-4 0696 M9 ERAD sec Dsk2p Rad23p Png1p Uba1p complex, no gene assigned.
- PAS_chr1-4_0696_M8_COP_coated [endoplasmic reticulum] -> PAS_chr1-4_0696_M8_COP_coated [cytoplasm]. PAS_chr1-4_0696_M8_COPII_common_ERGLA_Sec12p_Sar1p_Sec23p_Sec24p_Erv29p COPII formation, no gene assigned.
- H2O [cytoplasm] + GTP [cytoplasm] + PAS_chr1-4_0696_M8_COP_coated [cytoplasm] -> H+ [cytoplasm] + Phosphate [cytoplasm] + GDP [cytoplasm] + PAS_chr1-4_0696_M8 [Golgi]. PAS_chr1-4_0696_M8_COPII_common_ERGLA_Ypt1p_Uso1p_bug1p_Bet3p_Bet5p_Trs20p_Trs23p_Trs31p_Trs33p COPII fusion, no gene assigned.
- PAS_chr1-4_0696_M8_GNG_G4_mature [Golgi] -> PAS_chr1-4_0696_folding [Golgi membrane]. PAS chr1-4 0696 M8 GNG G4 mature transportFromGolgiToOthercompartment, no gene assigned.
- PAS_chr1-4_0696_folding [Golgi membrane] -> BMTer_no_13_fwd_complex [cytoplasm]. BMTer_no_13_fwd_complex_formation, no gene assigned.
- PAS_chr1-4_0696_folding [Golgi membrane] -> GPIMTer_no_12_fwd_complex [cytoplasm]. GPIMTer_no_12_fwd_complex_formation, no gene assigned.
- PAS_chr1-4_0696_folding [Golgi membrane] -> H5MTer_no_12_fwd_complex [cytoplasm]. H5MTer_no_12_fwd_complex_formation, no gene assigned.
- PAS_chr1-4_0696_folding [Golgi membrane] -> H6MTer_no_13_fwd_complex [cytoplasm]. H6MTer_no_13_fwd_complex_formation, no gene assigned.
- PAS_chr1-4_0696_folding [Golgi membrane] -> H6MTer_no_13_rvs_complex [cytoplasm]. H6MTer_no_13_rvs_complex_formation, no gene assigned.
- PAS_chr1-4_0703_peptide [cytoplasm] -> PAS_chr1-4_0703_peptide [nucleus]. Importing PAS_chr1-4_0703 into n, no gene assigned.
- PAS_chr1-4_0703_subunit [nucleus] -> PAS_chr1-4_0703_subunit [cytoplasm]. export PAS_chr1-4_0703 subunit from n, no gene assigned.
- PAS_chr1-4_0703_subunit [nucleus] -> PAS_chr1-4_0703_subunit [cytoplasm]. export PAS_chr1-4_0703 subunit from n, no gene assigned.
- 15 H2O [cytoplasm] + 15 ATP [cytoplasm] + PAS_chr2-1_0049_translocate_3 [cytoplasm] -> 15 H+ [cytoplasm] + 15 Phosphate [cytoplasm] + 15 ADP [cytoplasm] + PAS_chr2-1_0049 [endoplasmic reticulum]. PAS_chr2-1_0049_Post_translation_PSTA_sec_BIP_NEFS_complex, no gene assigned.
- H2O [cytoplasm] + PAS_chr2-1_0049_translocate_3 [cytoplasm] -> PAS_chr2-1_0049 [endoplasmic reticulum] + PAS_chr2-1_0049_sp [endoplasmic reticulum]. PAS_chr2-1_0049_Signal peptidase, no gene assigned.
- PAS_chr2-1_0049_sp [endoplasmic reticulum] -> PAS_chr2-1_0049_sp [cytoplasm]. PAS_chr2-1_0049_export sp to cytosol, no gene assigned.
- 8 Ubiquitin_for_Transfer [cytoplasm] + PAS_chr2-1_0049_M9_misf_G5 [endoplasmic reticulum] -> 8 Ubiquitin [cytoplasm] + PAS_chr2-1_0049_M9_misf_G6 [cytoplasm]. PAS_chr2-1_0049_M9_Survaliancecplx formation of misfoled protein_Yos9p_Hrd1p_Hrd3p, no gene assigned.
- PAS_chr2-1_0049_M9_misf_G6 [cytoplasm] -> 2 N-Acetyl-D-glucosamine 1-phosphate [cytoplasm] + 7 D-Mannose [endoplasmic reticulum] + PAS_chr2-1_0049_misfolding [cytoplasm]. PAS chr2-1 0049 M9 ERAD sec Dsk2p Rad23p Png1p Uba1p complex, no gene assigned.
- PAS_chr2-1_0049_M8_COP_coated [endoplasmic reticulum] -> PAS_chr2-1_0049_M8_COP_coated [cytoplasm]. PAS_chr2-1_0049_M8_COPII_common_ERGLA_Sec12p_Sar1p_Sec23p_Sec24p_Erv29p COPII formation, no gene assigned.
- H2O [cytoplasm] + GTP [cytoplasm] + PAS_chr2-1_0049_M8_COP_coated [cytoplasm] -> H+ [cytoplasm] + Phosphate [cytoplasm] + GDP [cytoplasm] + PAS_chr2-1_0049_M8 [Golgi]. PAS_chr2-1_0049_M8_COPII_common_ERGLA_Ypt1p_Uso1p_bug1p_Bet3p_Bet5p_Trs20p_Trs23p_Trs31p_Trs33p COPII fusion, no gene assigned.
- H2O [cytoplasm] + GTP [cytoplasm] + PAS_chr2-1_0049_M8_GNG_G4_mature [Golgi] -> H+ [cytoplasm] + Phosphate [cytoplasm] + GDP [cytoplasm] + PAS_chr2-1_0049_folding [cell envelope]. PAS chr2-1 0049 M8 GNG G4 mature LDSV Arf1p Sec3p Sec5p Sec6p Sec8p Sec10p Sec15p Exo70p Exo84p Sec4p Chc1p Clc1p, no gene assigned.
- PAS_chr2-1_0049_folding [cell envelope] -> CRNt_no_1_fwd_complex [cytoplasm]. CRNt_no_1_fwd_complex_formation, no gene assigned.
- PAS_chr2-1_0049_folding [cell envelope] -> CRNt_no_1_rvs_complex [cytoplasm]. CRNt_no_1_rvs_complex_formation, no gene assigned.
- 18 H2O [cytoplasm] + 18 ATP [cytoplasm] + PAS_chr2-1_0055_translocate_3 [cytoplasm] -> 18 H+ [cytoplasm] + 18 Phosphate [cytoplasm] + 18 ADP [cytoplasm] + PAS_chr2-1_0055 [endoplasmic reticulum]. PAS_chr2-1_0055_Post_translation_PSTA_sec_BIP_NEFS_complex, no gene assigned.
- H2O [cytoplasm] + PAS_chr2-1_0055_translocate_3 [cytoplasm] -> PAS_chr2-1_0055 [endoplasmic reticulum] + PAS_chr2-1_0055_sp [endoplasmic reticulum]. PAS_chr2-1_0055_Signal peptidase, no gene assigned.
- PAS_chr2-1_0055_sp [endoplasmic reticulum] -> PAS_chr2-1_0055_sp [cytoplasm]. PAS_chr2-1_0055_export sp to cytosol, no gene assigned.
- 8 Ubiquitin_for_Transfer [cytoplasm] + PAS_chr2-1_0055_OG_M1_misf_G5 [endoplasmic reticulum] -> 8 Ubiquitin [cytoplasm] + PAS_chr2-1_0055_OG_M1_misf_G6 [cytoplasm]. PAS_chr2-1_0055_OG_M1_Survaliancecplx formation of misfoled protein_Yos9p_Hrd1p_Hrd3p, no gene assigned.
- PAS_chr2-1_0055_OG_M1_misf_G6 [cytoplasm] -> D-Mannose [endoplasmic reticulum] + PAS_chr2-1_0055_misfolding [cytoplasm]. PAS chr2-1 0055 OG M1 ERAD sec Dsk2p Rad23p Png1p Uba1p complex, no gene assigned.
- PAS_chr2-1_0055_OG_M1_COP_coated [endoplasmic reticulum] -> PAS_chr2-1_0055_OG_M1_COP_coated [cytoplasm]. PAS_chr2-1_0055_OG_M1_COPII_common_ERGLA_Sec12p_Sar1p_Sec23p_Sec24p_Erv29p COPII formation, no gene assigned.
- H2O [cytoplasm] + GTP [cytoplasm] + PAS_chr2-1_0055_OG_M1_COP_coated [cytoplasm] -> H+ [cytoplasm] + Phosphate [cytoplasm] + GDP [cytoplasm] + PAS_chr2-1_0055_OG_M1 [Golgi]. PAS_chr2-1_0055_OG_M1_COPII_common_ERGLA_Ypt1p_Uso1p_bug1p_Bet3p_Bet5p_Trs20p_Trs23p_Trs31p_Trs33p COPII fusion, no gene assigned.
- H2O [cytoplasm] + GTP [cytoplasm] + PAS_chr2-1_0055_OG_M1_GOG_G1_mature [Golgi] -> H+ [cytoplasm] + Phosphate [cytoplasm] + GDP [cytoplasm] + PAS_chr2-1_0055_folding [cell envelope]. PAS chr2-1 0055 OG M1 GOG G1 mature LDSV Arf1p Sec3p Sec5p Sec6p Sec8p Sec10p Sec15p Exo70p Exo84p Sec4p Chc1p Clc1p, no gene assigned.
- PAS_chr2-1_0055_folding [cell envelope] -> UREA2t2_no_1_fwd_complex [cytoplasm]. UREA2t2_no_1_fwd_complex_formation, no gene assigned.
- PAS_chr2-1_0055_folding [cell envelope] -> UREA2t2_no_1_rvs_complex [cytoplasm]. UREA2t2_no_1_rvs_complex_formation, no gene assigned.
- PAS_chr2-1_0055_folding [cell envelope] -> UREAt_no_1_fwd_complex [cytoplasm]. UREAt_no_1_fwd_complex_formation, no gene assigned.
- 38 H2O [cytoplasm] + 38 ATP [cytoplasm] + PAS_chr2-1_0057_translocate_3 [cytoplasm] -> 38 H+ [cytoplasm] + 38 Phosphate [cytoplasm] + 38 ADP [cytoplasm] + PAS_chr2-1_0057 [endoplasmic reticulum]. PAS_chr2-1_0057_Post_translation_PSTA_sec_BIP_NEFS_complex, no gene assigned.
- H2O [cytoplasm] + PAS_chr2-1_0057_translocate_3 [cytoplasm] -> PAS_chr2-1_0057 [endoplasmic reticulum] + PAS_chr2-1_0057_sp [endoplasmic reticulum]. PAS_chr2-1_0057_Signal peptidase, no gene assigned.
- PAS_chr2-1_0057_sp [endoplasmic reticulum] -> PAS_chr2-1_0057_sp [cytoplasm]. PAS_chr2-1_0057_export sp to cytosol, no gene assigned.
- 8 Ubiquitin_for_Transfer [cytoplasm] + PAS_chr2-1_0057_M9_misf_G5 [endoplasmic reticulum] -> 8 Ubiquitin [cytoplasm] + PAS_chr2-1_0057_M9_misf_G6 [cytoplasm]. PAS_chr2-1_0057_M9_Survaliancecplx formation of misfoled protein_Yos9p_Hrd1p_Hrd3p, no gene assigned.
- PAS_chr2-1_0057_M9_misf_G6 [cytoplasm] -> 4 N-Acetyl-D-glucosamine 1-phosphate [cytoplasm] + 14 D-Mannose [endoplasmic reticulum] + PAS_chr2-1_0057_misfolding [cytoplasm]. PAS chr2-1 0057 M9 ERAD sec Dsk2p Rad23p Png1p Uba1p complex, no gene assigned.
- PAS_chr2-1_0057_M8_COP_coated [endoplasmic reticulum] -> PAS_chr2-1_0057_M8_COP_coated [cytoplasm]. PAS_chr2-1_0057_M8_COPII_common_ERGLA_Sec12p_Sar1p_Sec23p_Sec24p_Erv29p COPII formation, no gene assigned.
- H2O [cytoplasm] + GTP [cytoplasm] + PAS_chr2-1_0057_M8_COP_coated [cytoplasm] -> H+ [cytoplasm] + Phosphate [cytoplasm] + GDP [cytoplasm] + PAS_chr2-1_0057_M8 [Golgi]. PAS_chr2-1_0057_M8_COPII_common_ERGLA_Ypt1p_Uso1p_bug1p_Bet3p_Bet5p_Trs20p_Trs23p_Trs31p_Trs33p COPII fusion, no gene assigned.
- H2O [cytoplasm] + GTP [cytoplasm] + PAS_chr2-1_0057_M8_GNG_G4_mature [Golgi] -> H+ [cytoplasm] + Phosphate [cytoplasm] + GDP [cytoplasm] + PAS_chr2-1_0057_folding [cell envelope]. PAS chr2-1 0057 M8 GNG G4 mature LDSV Arf1p Sec3p Sec5p Sec6p Sec8p Sec10p Sec15p Exo70p Exo84p Sec4p Chc1p Clc1p, no gene assigned.
- PAS_chr2-1_0057_folding [cell envelope] -> NTP1_no_14_fwd_complex [cytoplasm]. NTP1_no_14_fwd_complex_formation, no gene assigned.
- 30 H2O [cytoplasm] + 30 ATP [cytoplasm] + PAS_chr2-1_0065_translocate_3 [cytoplasm] -> 30 H+ [cytoplasm] + 30 Phosphate [cytoplasm] + 30 ADP [cytoplasm] + PAS_chr2-1_0065 [endoplasmic reticulum]. PAS_chr2-1_0065_Post_translation_PSTA_sec_BIP_NEFS_complex, no gene assigned.
- H2O [cytoplasm] + PAS_chr2-1_0065_translocate_3 [cytoplasm] -> PAS_chr2-1_0065 [endoplasmic reticulum] + PAS_chr2-1_0065_sp [endoplasmic reticulum]. PAS_chr2-1_0065_Signal peptidase, no gene assigned.
- PAS_chr2-1_0065_sp [endoplasmic reticulum] -> PAS_chr2-1_0065_sp [cytoplasm]. PAS_chr2-1_0065_export sp to cytosol, no gene assigned.
- 8 Ubiquitin_for_Transfer [cytoplasm] + PAS_chr2-1_0065_M9_misf_G5 [endoplasmic reticulum] -> 8 Ubiquitin [cytoplasm] + PAS_chr2-1_0065_M9_misf_G6 [cytoplasm]. PAS_chr2-1_0065_M9_Survaliancecplx formation of misfoled protein_Yos9p_Hrd1p_Hrd3p, no gene assigned.
- PAS_chr2-1_0065_M9_misf_G6 [cytoplasm] -> 2 N-Acetyl-D-glucosamine 1-phosphate [cytoplasm] + 7 D-Mannose [endoplasmic reticulum] + PAS_chr2-1_0065_misfolding [cytoplasm]. PAS chr2-1 0065 M9 ERAD sec Dsk2p Rad23p Png1p Uba1p complex, no gene assigned.
- PAS_chr2-1_0065_M8_COP_coated [endoplasmic reticulum] -> PAS_chr2-1_0065_M8_COP_coated [cytoplasm]. PAS_chr2-1_0065_M8_COPII_common_ERGLA_Sec12p_Sar1p_Sec23p_Sec24p_Erv29p COPII formation, no gene assigned.
- H2O [cytoplasm] + GTP [cytoplasm] + PAS_chr2-1_0065_M8_COP_coated [cytoplasm] -> H+ [cytoplasm] + Phosphate [cytoplasm] + GDP [cytoplasm] + PAS_chr2-1_0065_M8 [Golgi]. PAS_chr2-1_0065_M8_COPII_common_ERGLA_Ypt1p_Uso1p_bug1p_Bet3p_Bet5p_Trs20p_Trs23p_Trs31p_Trs33p COPII fusion, no gene assigned.
- H2O [cytoplasm] + GTP [cytoplasm] + PAS_chr2-1_0065_M8_GNG_G4_mature [Golgi] -> H+ [cytoplasm] + Phosphate [cytoplasm] + GDP [cytoplasm] + PAS_chr2-1_0065_folding [cell envelope]. PAS chr2-1 0065 M8 GNG G4 mature LDSV Arf1p Sec3p Sec5p Sec6p Sec8p Sec10p Sec15p Exo70p Exo84p Sec4p Chc1p Clc1p, no gene assigned.
- PAS_chr2-1_0065_folding [cell envelope] -> CHTNS_no_3_fwd_complex [cytoplasm]. CHTNS_no_3_fwd_complex_formation, no gene assigned.
- 12 H2O [cytoplasm] + 12 ATP [cytoplasm] + PAS_chr2-1_0072_translocate_3 [cytoplasm] -> 12 H+ [cytoplasm] + 12 Phosphate [cytoplasm] + 12 ADP [cytoplasm] + PAS_chr2-1_0072 [endoplasmic reticulum]. PAS_chr2-1_0072_Post_translation_PSTA_sec_BIP_NEFS_complex, no gene assigned.
- H2O [cytoplasm] + PAS_chr2-1_0072_translocate_3 [cytoplasm] -> PAS_chr2-1_0072 [endoplasmic reticulum] + PAS_chr2-1_0072_sp [endoplasmic reticulum]. PAS_chr2-1_0072_Signal peptidase, no gene assigned.
- PAS_chr2-1_0072_sp [endoplasmic reticulum] -> PAS_chr2-1_0072_sp [cytoplasm]. PAS_chr2-1_0072_export sp to cytosol, no gene assigned.
- 8 Ubiquitin_for_Transfer [cytoplasm] + PAS_chr2-1_0072_misf_G5 [endoplasmic reticulum] -> 8 Ubiquitin [cytoplasm] + PAS_chr2-1_0072_misf_G6 [cytoplasm]. PAS_chr2-1_0072_ERADM_sec_Sbh1p_Sss1p_Ssh1p_Cdc48p_Ubx2p_Ufd1p_Npl4p_complex, no gene assigned.
- PAS_chr2-1_0072_COP_coated [endoplasmic reticulum] -> PAS_chr2-1_0072_COP_coated [cytoplasm]. PAS_chr2-1_0072_COPII_common_ERGLA_Sec12p_Sar1p_Sec23p_Sec24p_Erv29p COPII formation, no gene assigned.
- H2O [cytoplasm] + GTP [cytoplasm] + PAS_chr2-1_0072_COP_coated [cytoplasm] -> H+ [cytoplasm] + Phosphate [cytoplasm] + GDP [cytoplasm] + PAS_chr2-1_0072 [Golgi]. PAS_chr2-1_0072_COPII_common_ERGLA_Ypt1p_Uso1p_bug1p_Bet3p_Bet5p_Trs20p_Trs23p_Trs31p_Trs33p COPII fusion, no gene assigned.
- 2 H2O [cytoplasm] + 2 GTP [cytoplasm] + PAS_chr2-1_0072_mature [Golgi] -> 2 H+ [cytoplasm] + 2 Phosphate [cytoplasm] + 2 GDP [cytoplasm] + PAS_chr2-1_0072_mature_COPI_G1 [cytoplasm]. PAS chr2-1 0072 mature GLER COPI formation Arf1p Gea2p Rer1p Erd2p Cop1p Sec26p Sec27p Sec21p Ret2p Sec28p Ret3p, no gene assigned.
- PAS_chr2-1_0072_mature_COPI_G1 [cytoplasm] -> PAS_chr2-1_0072_mature [endoplasmic reticulum]. PAS chr2-1 0072 mature GLER COPI uncoating and fission Rer1p Ret2p Cop1p Sec27p Sec21p Bet1p, no gene assigned.
- PAS_chr2-1_0072_mature [endoplasmic reticulum] -> PAS_chr2-1_0072_folding [endoplasmic reticulum membrane]. PAS_chr2-1_0072_mature_GLER3_final demand, no gene assigned.
- PAS_chr2-1_0072_folding [endoplasmic reticulum membrane] -> DESAT182_no_1_fwd_complex [cytoplasm]. DESAT182_no_1_fwd_complex_formation, no gene assigned.
- PAS_chr2-1_0072_folding [endoplasmic reticulum membrane] -> HXDCEALR_no_1_fwd_complex [cytoplasm]. HXDCEALR_no_1_fwd_complex_formation, no gene assigned.
- PAS_chr2-1_0072_folding [endoplasmic reticulum membrane] -> HXDCEALR_no_1_rvs_complex [cytoplasm]. HXDCEALR_no_1_rvs_complex_formation, no gene assigned.
- PAS_chr2-1_0072_folding [endoplasmic reticulum membrane] -> DESAT18_2_no_1_fwd_complex [cytoplasm]. DESAT18_2_no_1_fwd_complex_formation, no gene assigned.
- PAS_chr2-1_0072_folding [endoplasmic reticulum membrane] -> DESAT16_no_1_fwd_complex [cytoplasm]. DESAT16_no_1_fwd_complex_formation, no gene assigned.
- PAS_chr2-1_0072_folding [endoplasmic reticulum membrane] -> DESAT18_no_1_fwd_complex [cytoplasm]. DESAT18_no_1_fwd_complex_formation, no gene assigned.
- PAS_chr2-1_0072_folding [endoplasmic reticulum membrane] -> FCYTDESAT18_no_2_fwd_complex [cytoplasm]. FCYTDESAT18_no_2_fwd_complex_formation, no gene assigned.
- PAS_chr2-1_0089_peptide [cytoplasm] -> PAS_chr2-1_0089_peptide [mitochondrion]. Importing PAS_chr2-1_0089 into m, no gene assigned.
- PAS_chr2-1_0089_subunit [mitochondrion] -> PAS_chr2-1_0089_subunit [cytoplasm]. export PAS_chr2-1_0089 subunit from m, no gene assigned.
- PAS_chr2-1_0089_subunit [mitochondrion] -> PAS_chr2-1_0089_subunit [cytoplasm]. export PAS_chr2-1_0089 subunit from m, no gene assigned.
- PAS_chr2-1_0090_peptide [cytoplasm] -> PAS_chr2-1_0090_peptide [mitochondrion]. Importing PAS_chr2-1_0090 into m, no gene assigned.
- PAS_chr2-1_0090_subunit [mitochondrion] -> PAS_chr2-1_0090_subunit [cytoplasm]. export PAS_chr2-1_0090 subunit from m, no gene assigned.
- PAS_chr2-1_0090_subunit [mitochondrion] -> PAS_chr2-1_0090_subunit [cytoplasm]. export PAS_chr2-1_0090 subunit from m, no gene assigned.
- PAS_chr2-1_0100_peptide [cytoplasm] -> PAS_chr2-1_0100_peptide [nucleus]. Importing PAS_chr2-1_0100 into n, no gene assigned.
- PAS_chr2-1_0100_subunit [nucleus] -> PAS_chr2-1_0100_subunit [cytoplasm]. export PAS_chr2-1_0100 subunit from n, no gene assigned.
- PAS_chr2-1_0100_subunit [nucleus] -> PAS_chr2-1_0100_subunit [cytoplasm]. export PAS_chr2-1_0100 subunit from n, no gene assigned.
- H2O [cytoplasm] + PAS_chr2-1_0103_translocate_3 [cytoplasm] -> PAS_chr2-1_0103 [endoplasmic reticulum] + PAS_chr2-1_0103_sp [endoplasmic reticulum]. PAS_chr2-1_0103 Signal peptidase, no gene assigned.
- PAS_chr2-1_0103_sp [endoplasmic reticulum] -> PAS_chr2-1_0103_sp [cytoplasm]. PAS_chr2-1_0103_export sp to cytosol, no gene assigned.
- 8 Ubiquitin_for_Transfer [cytoplasm] + PAS_chr2-1_0103_DSB_M9_misf_G5 [endoplasmic reticulum] -> 8 Ubiquitin [cytoplasm] + PAS_chr2-1_0103_DSB_M9_misf_G6 [cytoplasm]. PAS_chr2-1_0103_DSB_M9_Survaliancecplx formation of misfoled protein_Yos9p_Hrd1p_Hrd3p, no gene assigned.
- PAS_chr2-1_0103_DSB_M9_misf_G6 [cytoplasm] -> 2 N-Acetyl-D-glucosamine 1-phosphate [cytoplasm] + 7 D-Mannose [endoplasmic reticulum] + PAS_chr2-1_0103_misfolding [cytoplasm]. PAS chr2-1 0103 DSB M9 ERAD sec Dsk2p Rad23p Png1p Uba1p complex, no gene assigned.
- PAS_chr2-1_0103_DSB_M8_COP_coated [endoplasmic reticulum] -> PAS_chr2-1_0103_DSB_M8_COP_coated [cytoplasm]. PAS_chr2-1_0103_DSB_M8_COPII_common_ERGLA_Sec12p_Sar1p_Sec23p_Sec24p_Erv29p COPII formation, no gene assigned.
- H2O [cytoplasm] + GTP [cytoplasm] + PAS_chr2-1_0103_DSB_M8_COP_coated [cytoplasm] -> H+ [cytoplasm] + Phosphate [cytoplasm] + GDP [cytoplasm] + PAS_chr2-1_0103_DSB_M8 [Golgi]. PAS_chr2-1_0103_DSB_M8_COPII_common_ERGLA_Ypt1p_Uso1p_Bet3p_Bet5p_Trs20p_Trs23p_Trs31p_Trs33p COPII fusion, no gene assigned.
- H2O [cytoplasm] + GTP [cytoplasm] + PAS_chr2-1_0103_DSB_M8_GNG_G4_mature [Golgi] -> H+ [cytoplasm] + Phosphate [cytoplasm] + GDP [cytoplasm] + PAS_chr2-1_0103_DSB_M8_GNG_G4_mature [cell envelope]. PAS chr2-1 0103 DSB M8 GNG G4 mature HDSVI Arf1p Pep12p Swa2p Chc1p Clc1p Apl4p Apl2p Apm1p Aps1p, no gene assigned.
- H2O [cytoplasm] + GTP [cytoplasm] + PAS_chr2-1_0103_DSB_M8_GNG_G4_mature [cell envelope] -> H+ [cytoplasm] + Phosphate [cytoplasm] + GDP [cytoplasm] + PAS_chr2-1_0103_folding [extracellular]. PAS chr2-1 0103 DSB M8 GNG G4 mature HDSVII Vps1p Chc1p Clc1p, no gene assigned.
- PAS_chr2-1_0103_folding [extracellular] -> ACP1e_no_1_fwd_complex [cytoplasm]. ACP1e_no_1_fwd_complex_formation, no gene assigned.
- PAS_chr2-1_0103_folding [extracellular] -> THMDPe_no_1_fwd_complex [cytoplasm]. THMDPe_no_1_fwd_complex_formation, no gene assigned.
- PAS_chr2-1_0103_folding [extracellular] -> THMPe_no_1_fwd_complex [cytoplasm]. THMPe_no_1_fwd_complex_formation, no gene assigned.
- PAS_chr2-1_0111_peptide [cytoplasm] -> PAS_chr2-1_0111_peptide [mitochondrion]. Importing PAS_chr2-1_0111 into m, no gene assigned.
- PAS_chr2-1_0111_subunit [mitochondrion] -> PAS_chr2-1_0111_subunit [cytoplasm]. export PAS_chr2-1_0111 subunit from m, no gene assigned.
- PAS_chr2-1_0111_subunit [mitochondrion] -> PAS_chr2-1_0111_subunit [cytoplasm]. export PAS_chr2-1_0111 subunit from m, no gene assigned.
- PAS_chr2-1_0120_peptide [cytoplasm] -> PAS_chr2-1_0120_peptide [mitochondrion]. Importing PAS_chr2-1_0120 into m, no gene assigned.
- PAS_chr2-1_0120_subunit [mitochondrion] -> PAS_chr2-1_0120_subunit [cytoplasm]. export PAS_chr2-1_0120 subunit from m, no gene assigned.
- PAS_chr2-1_0120_subunit [mitochondrion] -> PAS_chr2-1_0120_subunit [cytoplasm]. export PAS_chr2-1_0120 subunit from m, no gene assigned.
- PAS_chr2-1_0123_peptide [cytoplasm] -> PAS_chr2-1_0123_peptide [mitochondrion]. Importing PAS_chr2-1_0123 into m, no gene assigned.
- PAS_chr2-1_0123_subunit [mitochondrion] -> PAS_chr2-1_0123_subunit [cytoplasm]. export PAS_chr2-1_0123 subunit from m, no gene assigned.
- PAS_chr2-1_0123_subunit [mitochondrion] -> PAS_chr2-1_0123_subunit [cytoplasm]. export PAS_chr2-1_0123 subunit from m, no gene assigned.
- PAS_chr2-1_0125_peptide [cytoplasm] -> PAS_chr2-1_0125_peptide [nucleus]. Importing PAS_chr2-1_0125 into n, no gene assigned.
- PAS_chr2-1_0125_subunit [nucleus] -> PAS_chr2-1_0125_subunit [cytoplasm]. export PAS_chr2-1_0125 subunit from n, no gene assigned.
- PAS_chr2-1_0125_subunit [nucleus] -> PAS_chr2-1_0125_subunit [cytoplasm]. export PAS_chr2-1_0125 subunit from n, no gene assigned.
- 15 H2O [cytoplasm] + 15 ATP [cytoplasm] + PAS_chr2-1_0129_translocate_3 [cytoplasm] -> 15 H+ [cytoplasm] + 15 Phosphate [cytoplasm] + 15 ADP [cytoplasm] + PAS_chr2-1_0129 [endoplasmic reticulum]. PAS_chr2-1_0129_Post_translation_PSTA_sec_BIP_NEFS_complex, no gene assigned.
- H2O [cytoplasm] + PAS_chr2-1_0129_translocate_3 [cytoplasm] -> PAS_chr2-1_0129 [endoplasmic reticulum] + PAS_chr2-1_0129_sp [endoplasmic reticulum]. PAS_chr2-1_0129_Signal peptidase, no gene assigned.
- PAS_chr2-1_0129_sp [endoplasmic reticulum] -> PAS_chr2-1_0129_sp [cytoplasm]. PAS_chr2-1_0129_export sp to cytosol, no gene assigned.
- 8 Ubiquitin_for_Transfer [cytoplasm] + PAS_chr2-1_0129_OG_M1_misf_G5 [endoplasmic reticulum] -> 8 Ubiquitin [cytoplasm] + PAS_chr2-1_0129_OG_M1_misf_G6 [cytoplasm]. PAS_chr2-1_0129_OG_M1_Survaliancecplx formation of misfoled protein_Yos9p_Hrd1p_Hrd3p, no gene assigned.
- PAS_chr2-1_0129_OG_M1_misf_G6 [cytoplasm] -> D-Mannose [endoplasmic reticulum] + PAS_chr2-1_0129_misfolding [cytoplasm]. PAS chr2-1 0129 OG M1 ERAD sec Dsk2p Rad23p Png1p Uba1p complex, no gene assigned.
- PAS_chr2-1_0129_OG_M1_COP_coated [endoplasmic reticulum] -> PAS_chr2-1_0129_OG_M1_COP_coated [cytoplasm]. PAS_chr2-1_0129_OG_M1_COPII_common_ERGLA_Sec12p_Sar1p_Sec23p_Sec24p_Erv29p COPII formation, no gene assigned.
- H2O [cytoplasm] + GTP [cytoplasm] + PAS_chr2-1_0129_OG_M1_COP_coated [cytoplasm] -> H+ [cytoplasm] + Phosphate [cytoplasm] + GDP [cytoplasm] + PAS_chr2-1_0129_OG_M1 [Golgi]. PAS_chr2-1_0129_OG_M1_COPII_common_ERGLA_Ypt1p_Uso1p_bug1p_Bet3p_Bet5p_Trs20p_Trs23p_Trs31p_Trs33p COPII fusion, no gene assigned.
- H2O [cytoplasm] + GTP [cytoplasm] + PAS_chr2-1_0129_OG_M1_GOG_G1_mature [Golgi] -> H+ [cytoplasm] + Phosphate [cytoplasm] + GDP [cytoplasm] + PAS_chr2-1_0129_folding [cell envelope]. PAS chr2-1 0129 OG M1 GOG G1 mature LDSV Arf1p Sec3p Sec5p Sec6p Sec8p Sec10p Sec15p Exo70p Exo84p Sec4p Chc1p Clc1p, no gene assigned.
- PAS_chr2-1_0129_folding [cell envelope] -> ABUTt2r_no_1_fwd_complex [cytoplasm]. ABUTt2r_no_1_fwd_complex_formation, no gene assigned.
- PAS_chr2-1_0129_folding [cell envelope] -> ABUTt2r_no_1_rvs_complex [cytoplasm]. ABUTt2r_no_1_rvs_complex_formation, no gene assigned.
- PAS_chr2-1_0129_folding [cell envelope] -> ALAt2r_no_3_fwd_complex [cytoplasm]. ALAt2r_no_3_fwd_complex_formation, no gene assigned.
- PAS_chr2-1_0129_folding [cell envelope] -> ALAt2r_no_3_rvs_complex [cytoplasm]. ALAt2r_no_3_rvs_complex_formation, no gene assigned.
- PAS_chr2-1_0129_folding [cell envelope] -> GLYt2r_no_3_fwd_complex [cytoplasm]. GLYt2r_no_3_fwd_complex_formation, no gene assigned.
- PAS_chr2-1_0129_folding [cell envelope] -> GLYt2r_no_3_rvs_complex [cytoplasm]. GLYt2r_no_3_rvs_complex_formation, no gene assigned.
- PAS_chr2-1_0129_folding [cell envelope] -> PROt2r_no_1_fwd_complex [cytoplasm]. PROt2r_no_1_fwd_complex_formation, no gene assigned.
- PAS_chr2-1_0129_folding [cell envelope] -> PROt2r_no_1_rvs_complex [cytoplasm]. PROt2r_no_1_rvs_complex_formation, no gene assigned.
- 17 H2O [cytoplasm] + 17 ATP [cytoplasm] + PAS_chr2-1_0140_translocate_3 [cytoplasm] -> 17 H+ [cytoplasm] + 17 Phosphate [cytoplasm] + 17 ADP [cytoplasm] + PAS_chr2-1_0140 [endoplasmic reticulum]. PAS_chr2-1_0140_Post_translation_PSTA_sec_BIP_NEFS_complex, no gene assigned.
- H2O [cytoplasm] + PAS_chr2-1_0140_translocate_3 [cytoplasm] -> PAS_chr2-1_0140 [endoplasmic reticulum] + PAS_chr2-1_0140_sp [endoplasmic reticulum]. PAS_chr2-1_0140_Signal peptidase, no gene assigned.
- PAS_chr2-1_0140_sp [endoplasmic reticulum] -> PAS_chr2-1_0140_sp [cytoplasm]. PAS_chr2-1_0140_export sp to cytosol, no gene assigned.
- 8 Ubiquitin_for_Transfer [cytoplasm] + PAS_chr2-1_0140_OG_M1_misf_G5 [endoplasmic reticulum] -> 8 Ubiquitin [cytoplasm] + PAS_chr2-1_0140_OG_M1_misf_G6 [cytoplasm]. PAS chr2-1 0140 OG M1 ERADM sec Sbh1p Sss1p Ssh1p Cdc48p Ubx2p Ufd1p Npl4p complex, no gene assigned.
- PAS_chr2-1_0140_OG_M1_misf_G6 [cytoplasm] -> D-Mannose [endoplasmic reticulum] + PAS_chr2-1_0140_misfolding [cytoplasm]. PAS chr2-1 0140 OG M1 ERAD sec Dsk2p Rad23p Png1p Uba1p complex, no gene assigned.
- PAS_chr2-1_0140_OG_M1_COP_coated [endoplasmic reticulum] -> PAS_chr2-1_0140_OG_M1_COP_coated [cytoplasm]. PAS_chr2-1_0140_OG_M1_COPII_common_ERGLA_Sec12p_Sar1p_Sec23p_Sec24p_Erv29p COPII formation, no gene assigned.
- H2O [cytoplasm] + GTP [cytoplasm] + PAS_chr2-1_0140_OG_M1_COP_coated [cytoplasm] -> H+ [cytoplasm] + Phosphate [cytoplasm] + GDP [cytoplasm] + PAS_chr2-1_0140_OG_M1 [Golgi]. PAS_chr2-1_0140_OG_M1_COPII_common_ERGLA_Ypt1p_Uso1p_bug1p_Bet3p_Bet5p_Trs20p_Trs23p_Trs31p_Trs33p COPII fusion, no gene assigned.
- 2 H2O [cytoplasm] + 2 GTP [cytoplasm] + PAS_chr2-1_0140_OG_M1_GOG_G1_mature [Golgi] -> 2 H+ [cytoplasm] + 2 Phosphate [cytoplasm] + 2 GDP [cytoplasm] + PAS_chr2-1_0140_OG_M1_GOG_G1_mature_COPI_G1 [cytoplasm]. PAS chr2-1 0140 OG M1 GOG G1 mature GLER COPI formation Arf1p Gea2p Rer1p Erd2p Cop1p Sec26p Sec27p Sec21p Ret2p Sec28p Ret3p, no gene assigned.
- PAS_chr2-1_0140_OG_M1_GOG_G1_mature_COPI_G1 [cytoplasm] -> PAS_chr2-1_0140_mature [endoplasmic reticulum]. PAS chr2-1 0140 OG M1 GOG G1 mature GLER COPI uncoating and fission Rer1p Ret2p Cop1p Sec27p Sec21p Bet1p, no gene assigned.
- PAS_chr2-1_0140_mature [endoplasmic reticulum] -> PAS_chr2-1_0140_folding [endoplasmic reticulum membrane]. PAS_chr2-1_0140_OG_M1_GOG_G1_mature_GLER3_final demand, no gene assigned.
- PAS_chr2-1_0140_folding [endoplasmic reticulum membrane] -> NTP1er_no_1_fwd_complex [cytoplasm]. NTP1er_no_1_fwd_complex_formation, no gene assigned.
- PAS_chr2-1_0140_folding [endoplasmic reticulum membrane] + PAS_chr1-1_0036_folding [cytoplasm] + PAS_chr1-1_0237_folding [endoplasmic reticulum] -> sec_BIP_NEFS_complex [endoplasmic reticulum]. sec_BIP_NEFS_complex_formation, no gene assigned.
- PAS_chr2-1_0140_folding [endoplasmic reticulum membrane] -> sec_acc_Kar2p_complex [endoplasmic reticulum]. sec_acc_Kar2p_complex_formation, no gene assigned.
- PAS_chr2-1_0146_peptide [cytoplasm] -> PAS_chr2-1_0146_peptide [peroxisome]. Importing PAS_chr2-1_0146 into p, no gene assigned.
- PAS_chr2-1_0146_subunit [peroxisome] -> PAS_chr2-1_0146_subunit [cytoplasm]. export PAS_chr2-1_0146 subunit from p, no gene assigned.
- PAS_chr2-1_0146_subunit [peroxisome] -> PAS_chr2-1_0146_subunit [cytoplasm]. export PAS_chr2-1_0146 subunit from p, no gene assigned.
- PAS_chr2-1_0163_peptide [cytoplasm] -> PAS_chr2-1_0163_peptide [nucleus]. Importing PAS_chr2-1_0163 into n, no gene assigned.
- PAS_chr2-1_0163_subunit [nucleus] -> PAS_chr2-1_0163_subunit [cytoplasm]. export PAS_chr2-1_0163 subunit from n, no gene assigned.
- PAS_chr2-1_0163_subunit [nucleus] -> PAS_chr2-1_0163_subunit [cytoplasm]. export PAS_chr2-1_0163 subunit from n, no gene assigned.
- PAS_chr2-1_0166_peptide [cytoplasm] -> PAS_chr2-1_0166_peptide [mitochondrion]. Importing PAS_chr2-1_0166 into m, no gene assigned.
- PAS_chr2-1_0166_subunit [mitochondrion] -> PAS_chr2-1_0166_subunit [cytoplasm]. export PAS_chr2-1_0166 subunit from m, no gene assigned.
- PAS_chr2-1_0166_subunit [mitochondrion] -> PAS_chr2-1_0166_subunit [cytoplasm]. export PAS_chr2-1_0166 subunit from m, no gene assigned.
- PAS_chr2-1_0168_peptide [cytoplasm] -> PAS_chr2-1_0168_peptide [mitochondrion]. Importing PAS_chr2-1_0168 into m, no gene assigned.
- PAS_chr2-1_0168_subunit [mitochondrion] -> PAS_chr2-1_0168_subunit [cytoplasm]. export PAS_chr2-1_0168 subunit from m, no gene assigned.
- PAS_chr2-1_0168_subunit [mitochondrion] -> PAS_chr2-1_0168_subunit [cytoplasm]. export PAS_chr2-1_0168 subunit from m, no gene assigned.
- PAS_chr2-1_0197_peptide [cytoplasm] -> PAS_chr2-1_0197_peptide [mitochondrion]. Importing PAS_chr2-1_0197 into m, no gene assigned.
- PAS_chr2-1_0197_subunit [mitochondrion] -> PAS_chr2-1_0197_subunit [cytoplasm]. export PAS_chr2-1_0197 subunit from m, no gene assigned.
- PAS_chr2-1_0197_subunit [mitochondrion] -> PAS_chr2-1_0197_subunit [cytoplasm]. export PAS_chr2-1_0197 subunit from m, no gene assigned.
- 8 H2O [cytoplasm] + 8 ATP [cytoplasm] + PAS_chr2-1_0199_translocate_3 [cytoplasm] -> 8 H+ [cytoplasm] + 8 Phosphate [cytoplasm] + 8 ADP [cytoplasm] + PAS_chr2-1_0199 [endoplasmic reticulum]. PAS_chr2-1_0199_Post_translation_PSTA_sec_BIP_NEFS_complex, no gene assigned.
- H2O [cytoplasm] + PAS_chr2-1_0199_translocate_3 [cytoplasm] -> PAS_chr2-1_0199 [endoplasmic reticulum] + PAS_chr2-1_0199_sp [endoplasmic reticulum]. PAS_chr2-1_0199_Signal peptidase, no gene assigned.
- PAS_chr2-1_0199_sp [endoplasmic reticulum] -> PAS_chr2-1_0199_sp [cytoplasm]. PAS_chr2-1_0199_export sp to cytosol, no gene assigned.
- 8 Ubiquitin_for_Transfer [cytoplasm] + PAS_chr2-1_0199_misf_G5 [endoplasmic reticulum] -> 8 Ubiquitin [cytoplasm] + PAS_chr2-1_0199_misf_G6 [cytoplasm]. PAS_chr2-1_0199_ERADM_sec_Sbh1p_Sss1p_Ssh1p_Cdc48p_Ubx2p_Ufd1p_Npl4p_complex, no gene assigned.
- PAS_chr2-1_0199_COP_coated [endoplasmic reticulum] -> PAS_chr2-1_0199_COP_coated [cytoplasm]. PAS_chr2-1_0199_COPII_common_ERGLA_Sec12p_Sar1p_Sec23p_Sec24p_Erv29p COPII formation, no gene assigned.
- H2O [cytoplasm] + GTP [cytoplasm] + PAS_chr2-1_0199_COP_coated [cytoplasm] -> H+ [cytoplasm] + Phosphate [cytoplasm] + GDP [cytoplasm] + PAS_chr2-1_0199 [Golgi]. PAS_chr2-1_0199_COPII_common_ERGLA_Ypt1p_Uso1p_bug1p_Bet3p_Bet5p_Trs20p_Trs23p_Trs31p_Trs33p COPII fusion, no gene assigned.
- 2 H2O [cytoplasm] + 2 GTP [cytoplasm] + PAS_chr2-1_0199_mature [Golgi] -> 2 H+ [cytoplasm] + 2 Phosphate [cytoplasm] + 2 GDP [cytoplasm] + PAS_chr2-1_0199_mature_COPI_G1 [cytoplasm]. PAS chr2-1 0199 mature GLER COPI formation Arf1p Gea2p Rer1p Erd2p Cop1p Sec26p Sec27p Sec21p Ret2p Sec28p Ret3p, no gene assigned.
- PAS_chr2-1_0199_mature_COPI_G1 [cytoplasm] -> PAS_chr2-1_0199_mature [endoplasmic reticulum]. PAS chr2-1 0199 mature GLER COPI uncoating and fission Rer1p Ret2p Cop1p Sec27p Sec21p Bet1p, no gene assigned.
- PAS_chr2-1_0199_mature [endoplasmic reticulum] -> PAS_chr2-1_0199_folding [endoplasmic reticulum membrane]. PAS_chr2-1_0199_mature_GLER3_final demand, no gene assigned.
- PAS_chr2-1_0199_folding [endoplasmic reticulum membrane] -> FCYTB5R_no_2_fwd_complex [cytoplasm]. FCYTB5R_no_2_fwd_complex_formation, no gene assigned.
- 20 H2O [cytoplasm] + 20 ATP [cytoplasm] + PAS_chr2-1_0212_translocate_3 [cytoplasm] -> 20 H+ [cytoplasm] + 20 Phosphate [cytoplasm] + 20 ADP [cytoplasm] + PAS_chr2-1_0212 [endoplasmic reticulum]. PAS_chr2-1_0212_Post_translation_PSTA_sec_BIP_NEFS_complex, no gene assigned.
- H2O [cytoplasm] + PAS_chr2-1_0212_translocate_3 [cytoplasm] -> PAS_chr2-1_0212 [endoplasmic reticulum] + PAS_chr2-1_0212_sp [endoplasmic reticulum]. PAS_chr2-1_0212_Signal peptidase, no gene assigned.
- PAS_chr2-1_0212_sp [endoplasmic reticulum] -> PAS_chr2-1_0212_sp [cytoplasm]. PAS_chr2-1_0212_export sp to cytosol, no gene assigned.
- 8 Ubiquitin_for_Transfer [cytoplasm] + PAS_chr2-1_0212_M9_misf_G5 [endoplasmic reticulum] -> 8 Ubiquitin [cytoplasm] + PAS_chr2-1_0212_M9_misf_G6 [cytoplasm]. PAS chr2-1 0212 M9 ERADM sec Sbh1p Sss1p Ssh1p Cdc48p Ubx2p Ufd1p Npl4p complex, no gene assigned.
- PAS_chr2-1_0212_M9_misf_G6 [cytoplasm] -> 6 N-Acetyl-D-glucosamine 1-phosphate [cytoplasm] + 21 D-Mannose [endoplasmic reticulum] + PAS_chr2-1_0212_misfolding [cytoplasm]. PAS chr2-1 0212 M9 ERAD sec Dsk2p Rad23p Png1p Uba1p complex, no gene assigned.
- PAS_chr2-1_0212_M8_COP_coated [endoplasmic reticulum] -> PAS_chr2-1_0212_M8_COP_coated [cytoplasm]. PAS_chr2-1_0212_M8_COPII_common_ERGLA_Sec12p_Sar1p_Sec23p_Sec24p_Erv29p COPII formation, no gene assigned.
- H2O [cytoplasm] + GTP [cytoplasm] + PAS_chr2-1_0212_M8_COP_coated [cytoplasm] -> H+ [cytoplasm] + Phosphate [cytoplasm] + GDP [cytoplasm] + PAS_chr2-1_0212_M8 [Golgi]. PAS_chr2-1_0212_M8_COPII_common_ERGLA_Ypt1p_Uso1p_bug1p_Bet3p_Bet5p_Trs20p_Trs23p_Trs31p_Trs33p COPII fusion, no gene assigned.
- 2 H2O [cytoplasm] + 2 GTP [cytoplasm] + PAS_chr2-1_0212_M8_GNG_G4_mature [Golgi] -> 2 H+ [cytoplasm] + 2 Phosphate [cytoplasm] + 2 GDP [cytoplasm] + PAS_chr2-1_0212_M8_GNG_G4_mature_COPI_G1 [cytoplasm]. PAS chr2-1 0212 M8 GNG G4 mature GLER COPI formation Arf1p Gea2p Rer1p Erd2p Cop1p Sec26p Sec27p Sec21p Ret2p Sec28p Ret3p, no gene assigned.
- PAS_chr2-1_0212_M8_GNG_G4_mature_COPI_G1 [cytoplasm] -> PAS_chr2-1_0212_mature [endoplasmic reticulum]. PAS chr2-1 0212 M8 GNG G4 mature GLER COPI uncoating and fission Rer1p Ret2p Cop1p Sec27p Sec21p Bet1p, no gene assigned.